A KEGG organism pathway
Organism: Algoriphagus halophytocola (Prokaryotes > Bacteria > Bacteroidota > Algoriphagus)
The steps and any description are KEGG's general ones. This genome's genes are matched to them by orthology.
Only part of this genome's gene assignments is listed here. (part 1 of 3)

[Reaction sequence 1 (genes listed for only part of it)]
(1) Acetyl-[acyl-carrier protein] + Malonyl-[acyl-carrier protein] <=> Acetoacetyl-[acp]. Acetyl-[acyl-carrier protein] + Malonyl-[acyl-carrier protein] <=> Acetoacetyl-[acp] + CO2 + Acyl-carrier protein (R04355, EC 2.3.1.179). Catalysed by 3-oxoacyl-[acyl-carrier-protein] synthase II: fabF (OM944_04460), fabF (OM944_05835).
(2) Acetoacetyl-[acp] <=> (3R)-3-Hydroxybutanoyl-[acyl-carrier protein]. (3R)-3-Hydroxybutanoyl-[acyl-carrier protein] + NADP+ <=> Acetoacetyl-[acp] + NADPH + H+ (R04533, EC 1.1.1.100). Catalysed by 3-oxoacyl-[acyl-carrier protein] reductase: fabG (OM944_16585).
(3) (3R)-3-Hydroxybutanoyl-[acyl-carrier protein] <=> But-2-enoyl-[acyl-carrier protein]. Reaction R04428.
(4) But-2-enoyl-[acyl-carrier protein] <=> Butyryl-[acp]. Reaction R04429 or R04430.
(5) Butyryl-[acp] + Malonyl-[acyl-carrier protein] <=> 3-Oxohexanoyl-[acp]. Butyryl-[acp] + Malonyl-[acyl-carrier protein] <=> 3-Oxohexanoyl-[acp] + CO2 + Acyl-carrier protein (R04952, EC 2.3.1.179). Catalysed by 3-oxoacyl-[acyl-carrier-protein] synthase II: fabF.
(6) 3-Oxohexanoyl-[acp] <=> (3R)-3-Hydroxyhexanoyl-[acyl-carrier protein]. (3R)-3-Hydroxyhexanoyl-[acyl-carrier protein] + NADP+ <=> 3-Oxohexanoyl-[acp] + NADPH + H+ (R04953, EC 1.1.1.100). Catalysed by 3-oxoacyl-[acyl-carrier protein] reductase: fabG.
(7) (3R)-3-Hydroxyhexanoyl-[acyl-carrier protein] <=> trans-Hex-2-enoyl-[acp]. Reaction R04954.
(8) trans-Hex-2-enoyl-[acp] <=> Hexanoyl-[acp]. Reaction R04955 or R04956.
(9) Hexanoyl-[acp] + Malonyl-[acyl-carrier protein] <=> 3-Oxooctanoyl-[acp]. Hexanoyl-[acp] + Malonyl-[acyl-carrier protein] <=> 3-Oxooctanoyl-[acp] + CO2 + Acyl-carrier protein (R04957, EC 2.3.1.179). Catalysed by 3-oxoacyl-[acyl-carrier-protein] synthase II: fabF.
(10) 3-Oxooctanoyl-[acp] <=> (3R)-3-Hydroxyoctanoyl-[acyl-carrier protein]. (3R)-3-Hydroxyoctanoyl-[acyl-carrier protein] + NADP+ <=> 3-Oxooctanoyl-[acp] + NADPH + H+ (R04536, EC 1.1.1.100). Catalysed by 3-oxoacyl-[acyl-carrier protein] reductase: fabG.
(11) (3R)-3-Hydroxyoctanoyl-[acyl-carrier protein] <=> trans-Oct-2-enoyl-[acp]. Reaction R04537.
(12) trans-Oct-2-enoyl-[acp] <=> Octanoyl-[acp]. Reaction R04958 or R04959.
(13) Octanoyl-[acp] + Malonyl-[acyl-carrier protein] <=> 3-Oxodecanoyl-[acp]. Octanoyl-[acp] + Malonyl-[acyl-carrier protein] <=> 3-Oxodecanoyl-[acp] + CO2 + Acyl-carrier protein (R04960, EC 2.3.1.179). Catalysed by 3-oxoacyl-[acyl-carrier-protein] synthase II: fabF.
(14) 3-Oxodecanoyl-[acp] <=> (3R)-3-Hydroxydecanoyl-[acyl-carrier protein]. (3R)-3-Hydroxydecanoyl-[acyl-carrier protein] + NADP+ <=> 3-Oxodecanoyl-[acp] + NADPH (R04534, EC 1.1.1.100). Catalysed by 3-oxoacyl-[acyl-carrier protein] reductase: fabG.
(15) (3R)-3-Hydroxydecanoyl-[acyl-carrier protein] <=> trans-Dec-2-enoyl-[acp]. Reaction R04535.
(16) trans-Dec-2-enoyl-[acp] <=> Decanoyl-[acp]. Reaction R04961 or R04962.
(17) Decanoyl-[acp] + Malonyl-[acyl-carrier protein] <=> 3-Oxododecanoyl-[acp]. Decanoyl-[acp] + Malonyl-[acyl-carrier protein] <=> 3-Oxododecanoyl-[acp] + CO2 + Acyl-carrier protein (R04963, EC 2.3.1.179). Catalysed by 3-oxoacyl-[acyl-carrier-protein] synthase II: fabF.
(18) 3-Oxododecanoyl-[acp] <=> (3R)-3-Hydroxydodecanoyl-[acyl-carrier protein]. (3R)-3-Hydroxydodecanoyl-[acyl-carrier protein] + NADP+ <=> 3-Oxododecanoyl-[acp] + NADPH + H+ (R04964, EC 1.1.1.100). Catalysed by 3-oxoacyl-[acyl-carrier protein] reductase: fabG.
(19) (3R)-3-Hydroxydodecanoyl-[acyl-carrier protein] <=> trans-Dodec-2-enoyl-[acp]. Reaction R04965.
(20) trans-Dodec-2-enoyl-[acp] <=> Dodecanoyl-[acyl-carrier protein]. Reaction R04724 or R04725.
(21) Dodecanoyl-[acyl-carrier protein] + Malonyl-[acyl-carrier protein] <=> 3-Oxotetradecanoyl-[acp]. Dodecanoyl-[acyl-carrier protein] + Malonyl-[acyl-carrier protein] <=> 3-Oxotetradecanoyl-[acp] + CO2 + Acyl-carrier protein (R04726, EC 2.3.1.179). Catalysed by 3-oxoacyl-[acyl-carrier-protein] synthase II: fabF.
(22) 3-Oxotetradecanoyl-[acp] <=> (3R)-3-Hydroxytetradecanoyl-[acyl-carrier protein]. (3R)-3-Hydroxytetradecanoyl-[acyl-carrier protein] + NADP+ <=> 3-Oxotetradecanoyl-[acp] + NADPH + H+ (R04566, EC 1.1.1.100). Catalysed by 3-oxoacyl-[acyl-carrier protein] reductase: fabG.
(23) (3R)-3-Hydroxytetradecanoyl-[acyl-carrier protein] <=> trans-Tetradec-2-enoyl-[acp]. Reaction R04568.
(24) trans-Tetradec-2-enoyl-[acp] <=> Tetradecanoyl-[acp]. Reaction R04966 or R04967.
(25) Tetradecanoyl-[acp] + Malonyl-[acyl-carrier protein] <=> 3-Oxohexadecanoyl-[acp]. Tetradecanoyl-[acp] + Malonyl-[acyl-carrier protein] <=> 3-Oxohexadecanoyl-[acp] + CO2 + Acyl-carrier protein (R04968, EC 2.3.1.179). Catalysed by 3-oxoacyl-[acyl-carrier-protein] synthase II: fabF.
(26) 3-Oxohexadecanoyl-[acp] <=> (3R)-3-Hydroxypalmitoyl-[acyl-carrier protein]. (3R)-3-Hydroxypalmitoyl-[acyl-carrier protein] + NADP+ <=> 3-Oxohexadecanoyl-[acp] + NADPH + H+ (R04543, EC 1.1.1.100). Catalysed by 3-oxoacyl-[acyl-carrier protein] reductase: fabG.
(27) (3R)-3-Hydroxypalmitoyl-[acyl-carrier protein] <=> trans-Hexadec-2-enoyl-[acp]. Reaction R04544.
(28) trans-Hexadec-2-enoyl-[acp] <=> Hexadecanoyl-[acp]. Reaction R04969 or R04970.

[Reaction sequence 2]
(1) Pyruvate <=> (S)-2-Acetolactate. (S)-2-Acetolactate + CO2 <=> 2 Pyruvate (R00226, EC 2.2.1.6). Catalysed by acetolactate synthase I/II/III large subunit: ilvB (OM944_09500); acetolactate synthase I/III small subunit: ilvN (OM944_09495).
(2) (S)-2-Acetolactate <=> 3-Hydroxy-3-methyl-2-oxobutanoic acid (R05071, EC 1.1.1.86). Catalysed by ketol-acid reductoisomerase: ilvC (OM944_09490).
(3) 3-Hydroxy-3-methyl-2-oxobutanoic acid => (R)-2,3-Dihydroxy-3-methylbutanoate. (R)-2,3-Dihydroxy-3-methylbutanoate + NADP+ <=> 3-Hydroxy-3-methyl-2-oxobutanoic acid + NADPH + H+ (R04440, EC 1.1.1.86). Catalysed by ketol-acid reductoisomerase: ilvC.
Alternative to steps 2-3: (S)-2-Acetolactate => (R)-2,3-Dihydroxy-3-methylbutanoate. (R)-2,3-Dihydroxy-3-methylbutanoate + NADP+ <=> (S)-2-Acetolactate + NADPH + H+ (R04439, EC 1.1.1.86). Catalysed by ketol-acid reductoisomerase: ilvC.
(4) (R)-2,3-Dihydroxy-3-methylbutanoate <=> 3-Methyl-2-oxobutanoic acid. (R)-2,3-Dihydroxy-3-methylbutanoate <=> 3-Methyl-2-oxobutanoic acid + H2O (R04441, EC 4.2.1.9). Catalysed by dihydroxy-acid dehydratase: ilvD (OM944_09505).
(5) 3-Methyl-2-oxobutanoic acid <=> L-Valine. L-Valine + 2-Oxoglutarate <=> 3-Methyl-2-oxobutanoic acid + L-Glutamate (R01214, EC 2.6.1.42). Catalysed by branched-chain amino acid aminotransferase: OM944_07720.
(6) New starting compound: 2-Oxobutanoate <=> (S)-2-Aceto-2-hydroxybutanoate. Pyruvate + 2-Oxobutanoate <=> (S)-2-Aceto-2-hydroxybutanoate + CO2 (R08648, EC 2.2.1.6). Catalysed by acetolactate synthase I/II/III large subunit: ilvB; acetolactate synthase I/III small subunit: ilvN.
(7) (S)-2-Aceto-2-hydroxybutanoate <=> (R)-3-Hydroxy-3-methyl-2-oxopentanoate (R05069, EC 1.1.1.86). Catalysed by ketol-acid reductoisomerase: ilvC.
(8) (R)-3-Hydroxy-3-methyl-2-oxopentanoate => (R)-2,3-Dihydroxy-3-methylpentanoate. (R)-2,3-Dihydroxy-3-methylpentanoate + NADP+ <=> (R)-3-Hydroxy-3-methyl-2-oxopentanoate + NADPH + H+ (R05068, EC 1.1.1.86). Catalysed by ketol-acid reductoisomerase: ilvC.
(9) (R)-2,3-Dihydroxy-3-methylpentanoate <=> (S)-3-Methyl-2-oxopentanoic acid. (R)-2,3-Dihydroxy-3-methylpentanoate <=> (S)-3-Methyl-2-oxopentanoic acid + H2O (R05070, EC 4.2.1.9). Catalysed by dihydroxy-acid dehydratase: ilvD.
(10) (S)-3-Methyl-2-oxopentanoic acid <=> L-Isoleucine. L-Isoleucine + 2-Oxoglutarate <=> (S)-3-Methyl-2-oxopentanoic acid + L-Glutamate (R02199, EC 2.6.1.42). Catalysed by branched-chain amino acid aminotransferase: OM944_07720.

[Reaction sequence 3 (genes listed for only part of it)]
(1) 5-Phospho-alpha-D-ribose 1-diphosphate <=> 1-(5-Phospho-D-ribosyl)-ATP. 1-(5-Phospho-D-ribosyl)-ATP + Diphosphate <=> ATP + 5-Phospho-alpha-D-ribose 1-diphosphate (R01071, EC 2.4.2.17). Catalysed by ATP phosphoribosyltransferase: hisG (OM944_03920).
(2) 1-(5-Phospho-D-ribosyl)-ATP <=> Phosphoribosyl-AMP. 1-(5-Phospho-D-ribosyl)-ATP + H2O <=> Phosphoribosyl-AMP + Diphosphate (R04035, EC 3.6.1.31). Catalysed by phosphoribosyl-AMP cyclohydrolase / phosphoribosyl-ATP pyrophosphohydrolase: hisIE (OM944_17660).
(3) Phosphoribosyl-AMP <=> 5-(5-Phospho-D-ribosylaminoformimino)-1-(5-phosphoribosyl)-imidazole-4-carboxamide. Phosphoribosyl-AMP + H2O <=> 5-(5-Phospho-D-ribosylaminoformimino)-1-(5-phosphoribosyl)-imidazole-4-carboxamide (R04037, EC 3.5.4.19). Catalysed by phosphoribosyl-AMP cyclohydrolase / phosphoribosyl-ATP pyrophosphohydrolase: hisIE.
(4) 5-(5-Phospho-D-ribosylaminoformimino)-1-(5-phosphoribosyl)-imidazole-4-carboxamide <=> N-(5'-Phospho-D-1'-ribulosylformimino)-5-amino-1-(5''-phospho-D-ribosyl)-4-imidazolecarboxamide. Reaction R04640.
(5) N-(5'-Phospho-D-1'-ribulosylformimino)-5-amino-1-(5''-phospho-D-ribosyl)-4-imidazolecarboxamide <=> D-erythro-1-(Imidazol-4-yl)glycerol 3-phosphate. N-(5'-Phospho-D-1'-ribulosylformimino)-5-amino-1-(5''-phospho-D-ribosyl)-4-imidazolecarboxamide + L-Glutamine <=> D-erythro-1-(Imidazol-4-yl)glycerol 3-phosphate + 1-(5'-Phosphoribosyl)-5-amino-4-imidazolecarboxamide + L-Glutamate (R04558, EC 4.3.2.10). Catalysed by imidazole glycerol-phosphate synthase subunit HisF: hisF (OM944_17655); imidazole glycerol-phosphate synthase subunit HisH: hisH (OM944_17645).
(6) D-erythro-1-(Imidazol-4-yl)glycerol 3-phosphate <=> 3-(Imidazol-4-yl)-2-oxopropyl phosphate. D-erythro-1-(Imidazol-4-yl)glycerol 3-phosphate <=> 3-(Imidazol-4-yl)-2-oxopropyl phosphate + H2O (R03457, EC 4.2.1.19). Catalysed by imidazoleglycerol-phosphate dehydratase / histidinol-phosphatase: hisB (OM944_03935).
(7) 3-(Imidazol-4-yl)-2-oxopropyl phosphate <=> L-Histidinol phosphate. Reaction R03243.
(8) L-Histidinol phosphate <=> L-Histidinol. L-Histidinol phosphate + H2O <=> L-Histidinol + Orthophosphate (R03013, EC 3.1.3.15). Catalysed by imidazoleglycerol-phosphate dehydratase / histidinol-phosphatase: hisB.
(9) L-Histidinol <=> L-Histidinal. L-Histidinol + NAD+ <=> L-Histidinal + NADH + H+ (R03012, EC 1.1.1.23). Catalysed by histidinol dehydrogenase: hisD (OM944_03925).
(10) L-Histidinal <=> L-Histidine. L-Histidinal + H2O + NAD+ <=> L-Histidine + NADH + H+ (R01163, EC 1.1.1.23). Catalysed by histidinol dehydrogenase: hisD.

[Reaction sequence 4 (genes listed for only part of it)]
(1) 5-Phospho-alpha-D-ribose 1-diphosphate + L-Glutamine <=> 5-Phosphoribosylamine. 5-Phosphoribosylamine + Diphosphate + L-Glutamate <=> L-Glutamine + 5-Phospho-alpha-D-ribose 1-diphosphate + H2O (R01072, EC 2.4.2.14). Catalysed by amidophosphoribosyltransferase: OM944_18245.
(2) 5-Phosphoribosylamine <=> 5'-Phosphoribosylglycinamide. ATP + 5-Phosphoribosylamine + Glycine <=> ADP + Orthophosphate + 5'-Phosphoribosylglycinamide (R04144, EC 6.3.4.13). Catalysed by phosphoribosylamine---glycine ligase: purD (OM944_17790).
(3) 5'-Phosphoribosylglycinamide <=> 5'-Phosphoribosyl-N-formylglycinamide. 10-Formyltetrahydrofolate + 5'-Phosphoribosylglycinamide <=> Tetrahydrofolate + 5'-Phosphoribosyl-N-formylglycinamide (R04325, EC 2.1.2.2). Catalysed by phosphoribosylglycinamide formyltransferase 1: purN (OM944_18740).
(4) 5'-Phosphoribosyl-N-formylglycinamide <=> 2-(Formamido)-N1-(5'-phosphoribosyl)acetamidine. ATP + 5'-Phosphoribosyl-N-formylglycinamide + L-Glutamine + H2O <=> ADP + Orthophosphate + 2-(Formamido)-N1-(5'-phosphoribosyl)acetamidine + L-Glutamate (R04463, EC 6.3.5.3). Catalysed by phosphoribosylformylglycinamidine synthase: purL (OM944_18385).
(5) 2-(Formamido)-N1-(5'-phosphoribosyl)acetamidine <=> Aminoimidazole ribotide. Reaction R04208.
(6) Aminoimidazole ribotide <=> 5-Carboxyamino-1-(5-phospho-D-ribosyl)imidazole. Reaction R07404.
(7) 5-Carboxyamino-1-(5-phospho-D-ribosyl)imidazole <=> 1-(5-Phospho-D-ribosyl)-5-amino-4-imidazolecarboxylate (R07405, EC 5.4.99.18). Catalysed by 5-(carboxyamino)imidazole ribonucleotide mutase: purE (OM944_13950).
(8) 1-(5-Phospho-D-ribosyl)-5-amino-4-imidazolecarboxylate <=> 1-(5'-Phosphoribosyl)-5-amino-4-(N-succinocarboxamide)-imidazole. Reaction R04591.
(9) 1-(5'-Phosphoribosyl)-5-amino-4-(N-succinocarboxamide)-imidazole <=> 1-(5'-Phosphoribosyl)-5-amino-4-imidazolecarboxamide. 1-(5'-Phosphoribosyl)-5-amino-4-(N-succinocarboxamide)-imidazole <=> Fumarate + 1-(5'-Phosphoribosyl)-5-amino-4-imidazolecarboxamide (R04559, EC 4.3.2.2). Catalysed by adenylosuccinate lyase: purB (OM944_07495).
(10) 1-(5'-Phosphoribosyl)-5-amino-4-imidazolecarboxamide <=> 1-(5'-Phosphoribosyl)-5-formamido-4-imidazolecarboxamide. 10-Formyltetrahydrofolate + 1-(5'-Phosphoribosyl)-5-amino-4-imidazolecarboxamide <=> Tetrahydrofolate + 1-(5'-Phosphoribosyl)-5-formamido-4-imidazolecarboxamide (R04560, EC 2.1.2.3). Catalysed by phosphoribosylaminoimidazolecarboxamide formyltransferase / IMP cyclohydrolase: purH (OM944_18735).
(11) 1-(5'-Phosphoribosyl)-5-formamido-4-imidazolecarboxamide <=> IMP. IMP + H2O <=> 1-(5'-Phosphoribosyl)-5-formamido-4-imidazolecarboxamide (R01127, EC 3.5.4.10). Catalysed by phosphoribosylaminoimidazolecarboxamide formyltransferase / IMP cyclohydrolase: purH.

[Reaction sequence 5 (genes listed for only part of it)]
(1) alpha-D-Glucose <=> alpha-D-Glucose 6-phosphate. ATP + alpha-D-Glucose <=> ADP + alpha-D-Glucose 6-phosphate (R01786, EC 2.7.1.2). Catalysed by glucokinase: OM944_18770.
(2) alpha-D-Glucose 6-phosphate <=> D-Fructose 6-phosphate (R13199, EC 5.3.1.9). Catalysed by glucose-6-phosphate isomerase: pgi (OM944_17770).
(3) D-Fructose 6-phosphate <=> D-Fructose 1,6-bisphosphate. ATP + D-Fructose 6-phosphate <=> ADP + D-Fructose 1,6-bisphosphate (R00756, EC 2.7.1.11). Catalysed by 6-phosphofructokinase 1: pfkA (OM944_01850), pfkA (OM944_05780).
(4) D-Fructose 1,6-bisphosphate <=> Glycerone phosphate + D-Glyceraldehyde 3-phosphate (R01068, EC 4.1.2.13). Catalysed by fructose-bisphosphate aldolase, class II: fbaA (OM944_01845).
(5) Glycerone phosphate <=> D-Glyceraldehyde 3-phosphate. D-Glyceraldehyde 3-phosphate <=> Glycerone phosphate (R01015, EC 5.3.1.1). Catalysed by triosephosphate isomerase (TIM): tpiA (OM944_11240).
(6) D-Glyceraldehyde 3-phosphate <=> 3-Phospho-D-glyceroyl phosphate. D-Glyceraldehyde 3-phosphate + Orthophosphate + NAD+ <=> 3-Phospho-D-glyceroyl phosphate + NADH + H+ (R01061, EC 1.2.1.12). Catalysed by glyceraldehyde 3-phosphate dehydrogenase (phosphorylating): gap (OM944_01470), gap (OM944_16430).
(7) 3-Phospho-D-glyceroyl phosphate <=> 3-Phospho-D-glycerate. Reaction R01512.
(8) 3-Phospho-D-glycerate <=> 2-Phospho-D-glycerate. 2-Phospho-D-glycerate <=> 3-Phospho-D-glycerate (R01518, EC 5.4.2.12). Catalysed by 2,3-bisphosphoglycerate-independent phosphoglycerate mutase: gpmI (OM944_13125).
(9) 2-Phospho-D-glycerate <=> Phosphoenolpyruvate. 2-Phospho-D-glycerate <=> Phosphoenolpyruvate + H2O (R00658, EC 4.2.1.11). Catalysed by enolase 1/2/3: eno (OM944_15945).
(10) Phosphoenolpyruvate <=> Pyruvate. Reaction R00200.

[Reaction sequence 6 (genes listed for only part of it)]
(1) Oxaloacetate <=> Phosphoenolpyruvate. ATP + Oxaloacetate <=> ADP + Phosphoenolpyruvate + CO2 (R00341, EC 4.1.1.49). Catalysed by phosphoenolpyruvate carboxykinase (ATP): pckA (OM944_02600).
(2) Phosphoenolpyruvate <=> 2-Phospho-D-glycerate. Reaction R00658 (eno), as in step 9 of reaction sequence 5.
(3) 2-Phospho-D-glycerate <=> 3-Phospho-D-glycerate. Reaction R01518 (gpmI), as in step 8 of reaction sequence 5.
(4) 3-Phospho-D-glycerate <=> 3-Phospho-D-glyceroyl phosphate. Reaction R01512.
(5) 3-Phospho-D-glyceroyl phosphate <=> D-Glyceraldehyde 3-phosphate. Reaction R01061 (gap), as in step 6 of reaction sequence 5.
(6) D-Glyceraldehyde 3-phosphate <=> Glycerone phosphate. Reaction R01015 (tpiA), as in step 5 of reaction sequence 5.
(7) Glycerone phosphate + D-Glyceraldehyde 3-phosphate <=> D-Fructose 1,6-bisphosphate. Reaction R01068 (fbaA), as in step 4 of reaction sequence 5.
(8) D-Fructose 1,6-bisphosphate <=> D-Fructose 6-phosphate. D-Fructose 1,6-bisphosphate + H2O <=> D-Fructose 6-phosphate + Orthophosphate (R00762, EC 3.1.3.11). Catalysed by fructose-1,6-bisphosphatase I: fbp (OM944_09820).

[Reaction sequence 7 (genes listed for only part of it)]
(1) L-Glutamate <=> L-Glutamyl-tRNA(Glu). Reaction R05578.
(2) L-Glutamyl-tRNA(Glu) <=> (S)-4-Amino-5-oxopentanoate. L-Glutamyl-tRNA(Glu) + NADPH + H+ <=> (S)-4-Amino-5-oxopentanoate + tRNA(Glu) + NADP+ (R04109, EC 1.2.1.70). Catalysed by glutamyl-tRNA reductase: hemA (OM944_18925).
(3) (S)-4-Amino-5-oxopentanoate <=> 5-Aminolevulinate. 5-Aminolevulinate <=> (S)-4-Amino-5-oxopentanoate (R02272, EC 5.4.3.8). Catalysed by glutamate-1-semialdehyde 2,1-aminomutase: hemL (OM944_18825).
(4) 5-Aminolevulinate <=> Porphobilinogen. 2 5-Aminolevulinate <=> Porphobilinogen + 2 H2O (R00036, EC 4.2.1.24). Catalysed by porphobilinogen synthase: hemB (OM944_09285).
(5) Porphobilinogen <=> Hydroxymethylbilane. 4 Porphobilinogen + H2O <=> Hydroxymethylbilane + 4 Ammonia (R00084, EC 2.5.1.61). Catalysed by hydroxymethylbilane synthase: hemC (OM944_09135).
(6) Hydroxymethylbilane <=> Uroporphyrinogen III. Reaction R03165.
(7) Uroporphyrinogen III <=> Coproporphyrinogen III. Uroporphyrinogen III <=> Coproporphyrinogen III + 4 CO2 (R03197, EC 4.1.1.37). Catalysed by uroporphyrinogen decarboxylase: hemE (OM944_09250).
(8) Coproporphyrinogen III <=> Protoporphyrinogen IX. Coproporphyrinogen III + Oxygen <=> Protoporphyrinogen IX + 2 CO2 + 2 H2O (R03220, EC 1.3.3.3). Catalysed by coproporphyrinogen III oxidase: hemF (OM944_00640).
(9) Protoporphyrinogen IX <=> Protoporphyrin. Reaction R03222 or R09489 or R12605.
(10) Protoporphyrin <=> Heme. Protoporphyrin + Fe2+ <=> Heme + 2 H+ (R00310, EC 4.98.1.1). Catalysed by protoporphyrin/coproporphyrin ferrochelatase: hemH (OM944_10510).

[Reaction sequence 8 (genes listed for only part of it)]
(1) L-Aspartate <=> 4-Phospho-L-aspartate. ATP + L-Aspartate <=> ADP + 4-Phospho-L-aspartate (R00480, EC 2.7.2.4). Catalysed by bifunctional aspartokinase / homoserine dehydrogenase 1: thrA (OM944_09870).
(2) 4-Phospho-L-aspartate <=> L-Aspartate 4-semialdehyde. L-Aspartate 4-semialdehyde + Orthophosphate + NADP+ <=> 4-Phospho-L-aspartate + NADPH + H+ (R02291, EC 1.2.1.11). Catalysed by aspartate-semialdehyde dehydrogenase: OM944_11055.
(3) L-Aspartate 4-semialdehyde <=> (2S,4S)-4-Hydroxy-2,3,4,5-tetrahydrodipicolinate. Reaction R10147.
(4) (2S,4S)-4-Hydroxy-2,3,4,5-tetrahydrodipicolinate <=> 2,3,4,5-Tetrahydrodipicolinate. 2,3,4,5-Tetrahydrodipicolinate + NAD+ + H2O <=> (2S,4S)-4-Hydroxy-2,3,4,5-tetrahydrodipicolinate + NADH + H+ (R04198, EC 1.17.1.8). Catalysed by 4-hydroxy-tetrahydrodipicolinate reductase: dapB (OM944_17470). Alternatively: 2,3,4,5-Tetrahydrodipicolinate + NADP+ + H2O <=> (2S,4S)-4-Hydroxy-2,3,4,5-tetrahydrodipicolinate + NADPH + H+ (R04199, EC 1.17.1.8). Catalysed by 4-hydroxy-tetrahydrodipicolinate reductase: dapB.
(5) 2,3,4,5-Tetrahydrodipicolinate <=> LL-2,6-Diaminoheptanedioate. Reaction R07613.
(6) LL-2,6-Diaminoheptanedioate <=> meso-2,6-Diaminoheptanedioate (R02735, EC 5.1.1.7). Catalysed by diaminopimelate epimerase: dapF (OM944_12795).
(7) meso-2,6-Diaminoheptanedioate <=> L-Lysine. meso-2,6-Diaminoheptanedioate <=> L-Lysine + CO2 (R00451, EC 4.1.1.20). Catalysed by diaminopimelate decarboxylase: OM944_03570.

[Reaction sequence 9]
(1) beta-D-Glucose 6-phosphate <=> D-Glucono-1,5-lactone 6-phosphate. beta-D-Glucose 6-phosphate + NADP+ <=> D-Glucono-1,5-lactone 6-phosphate + NADPH + H+ (R02736, EC 1.1.1.363, 1.1.1.49). Catalysed by glucose-6-phosphate 1-dehydrogenase: zwf (OM944_11340). Alternatively: beta-D-Glucose 6-phosphate + NAD+ <=> D-Glucono-1,5-lactone 6-phosphate + NADH + H+ (R10907, EC 1.1.1.363). Catalysed by glucose-6-phosphate 1-dehydrogenase: zwf.
(2) D-Glucono-1,5-lactone 6-phosphate <=> 6-Phospho-D-gluconate. D-Glucono-1,5-lactone 6-phosphate + H2O <=> 6-Phospho-D-gluconate (R02035, EC 3.1.1.31). Catalysed by 6-phosphogluconolactonase: pgl (OM944_11345).
(3) 6-Phospho-D-gluconate <=> D-Ribulose 5-phosphate. 6-Phospho-D-gluconate + NADP+ <=> D-Ribulose 5-phosphate + CO2 + NADPH + H+ (R01528, EC 1.1.1.44). Catalysed by 6-phosphogluconate dehydrogenase: gndA (OM944_11335). Alternatively: 6-Phospho-D-gluconate + NAD+ <=> D-Ribulose 5-phosphate + CO2 + NADH + H+ (R10221, EC 1.1.1.343). Catalysed by 6-phosphogluconate dehydrogenase: gndA.

[Reaction sequence 10 (genes listed for only part of it)]
(1) 2-Oxoglutarate + Enzyme N6-(lipoyl)lysine => [Dihydrolipoyllysine-residue succinyltransferase] S-succinyldihydrolipoyllysine. Reaction R00621 then R03316 or R01700.
(2) [Dihydrolipoyllysine-residue succinyltransferase] S-succinyldihydrolipoyllysine => Succinyl-CoA + Enzyme N6-(dihydrolipoyl)lysine. Succinyl-CoA + Enzyme N6-(dihydrolipoyl)lysine <=> CoA + [Dihydrolipoyllysine-residue succinyltransferase] S-succinyldihydrolipoyllysine (R02570, EC 2.3.1.61). Catalysed by 2-oxoglutarate dehydrogenase E2 component (dihydrolipoamide succinyltransferase): odhB (OM944_10095).
(3) Enzyme N6-(dihydrolipoyl)lysine <=> Enzyme N6-(lipoyl)lysine. Enzyme N6-(dihydrolipoyl)lysine + NAD+ <=> Enzyme N6-(lipoyl)lysine + NADH + H+ (R07618, EC 1.8.1.4). Catalysed by dihydrolipoyl dehydrogenase: lpdA (OM944_10085), lpdA (OM944_16590).
(4) Succinyl-CoA <=> Succinate. ATP + Succinate + CoA <=> ADP + Orthophosphate + Succinyl-CoA (R00405, EC 6.2.1.5). Catalysed by succinyl-CoA synthetase alpha subunit: sucD (OM944_07695); succinyl-CoA synthetase beta subunit: sucC (OM944_01095).
(5) Succinate <=> Fumarate. Reaction R02164.
(6) Fumarate <=> (S)-Malate. (S)-Malate <=> Fumarate + H2O (R01082, EC 4.2.1.2). Catalysed by fumarate hydratase, class II: fumC (OM944_15115).
(7) (S)-Malate <=> Oxaloacetate. (S)-Malate + NAD+ <=> Oxaloacetate + NADH + H+ (R00342, EC 1.1.1.37). Catalysed by malate dehydrogenase: mdh (OM944_16005).

[Reaction sequence 11]
(1) Glycine + Lipoylprotein <=> [Protein]-S8-aminomethyldihydrolipoyllysine + CO2 (R03425, EC 1.4.4.2). Catalysed by glycine cleavage system P protein (glycine dehydrogenase): gcvP (OM944_09735).
(2) [Protein]-S8-aminomethyldihydrolipoyllysine + Tetrahydrofolate <=> Dihydrolipoylprotein + 5,10-Methylenetetrahydrofolate + Ammonia (R04125, EC 2.1.2.10). Catalysed by glycine cleavage system T protein (aminomethyltransferase): gcvT (OM944_06265).
(3) Dihydrolipoylprotein <=> Lipoylprotein. Dihydrolipoylprotein + NAD+ <=> Lipoylprotein + NADH + H+ (R03815, EC 1.8.1.4). Catalysed by dihydrolipoyl dehydrogenase: lpdA.
(4) From the substrate of step 2: Glycine + Tetrahydrofolate <=> Ammonia + 5,10-Methylenetetrahydrofolate. Glycine + Tetrahydrofolate + NAD+ <=> 5,10-Methylenetetrahydrofolate + Ammonia + CO2 + NADH + H+ (R01221, EC 1.4.1.27). Catalysed by glycine cleavage system P protein (glycine dehydrogenase): gcvP; dihydrolipoyl dehydrogenase: lpdA; glycine cleavage system T protein (aminomethyltransferase): gcvT; glycine cleavage system H protein: gcvH (OM944_07190).

[Reaction sequence 12]
(1) Octanoyl-[acp] <=> [Lipoyl-carrier protein E2]-N6-octanoyl-L-lysine. Octanoyl-[acp] + Lipoyl-carrier protein E2 <=> [Lipoyl-carrier protein E2]-N6-octanoyl-L-lysine + Acyl-carrier protein (R12427, EC 2.3.1.181). Catalysed by lipoyl(octanoyl) transferase: lipB (OM944_16300).
(2) [Lipoyl-carrier protein E2]-N6-octanoyl-L-lysine <=> Enzyme N6-(dihydrolipoyl)lysine. [Lipoyl-carrier protein E2]-N6-octanoyl-L-lysine + [Fe-S] cluster scaffold protein carrying a [4Fe-4S]2+ cluster + 2 S-Adenosyl-L-methionine + 2 Reduced [2Fe-2S] ferredoxin + 8 H+ <=> Enzyme N6-(dihydrolipoyl)lysine + [Fe-S] cluster scaffold protein + 2 Hydrogen sulfide + 4 Fe2+ + 2 L-Methionine + 2 5'-Deoxyadenosine + 2 Oxidized [2Fe-2S] ferredoxin (R12423, EC 2.8.1.8). Catalysed by lipoyl synthase: lipA (OM944_09725).
(3) From the substrate of step 1: Octanoyl-[acp] <=> [Glycine cleavage system H]-N6-octanoyl-L-lysine. Octanoyl-[acp] + Glycine cleavage system H <=> [Glycine cleavage system H]-N6-octanoyl-L-lysine + Acyl-carrier protein (R12428, EC 2.3.1.181). Catalysed by lipoyl(octanoyl) transferase: lipB.
(4) [Glycine cleavage system H]-N6-octanoyl-L-lysine <=> Dihydrolipoylprotein. [Glycine cleavage system H]-N6-octanoyl-L-lysine + [Fe-S] cluster scaffold protein carrying a [4Fe-4S]2+ cluster + 2 S-Adenosyl-L-methionine + 2 Reduced [2Fe-2S] ferredoxin + 8 H+ <=> Dihydrolipoylprotein + [Fe-S] cluster scaffold protein + 2 Hydrogen sulfide + 4 Fe2+ + 2 L-Methionine + 2 5'-Deoxyadenosine + 2 Oxidized [2Fe-2S] ferredoxin (R12424, EC 2.8.1.8). Catalysed by lipoyl synthase: lipA.

[Reaction sequence 13 (genes listed for only part of it)]
(1) L-Histidine <=> Urocanate. L-Histidine <=> Urocanate + Ammonia (R01168, EC 4.3.1.3). Catalysed by histidine ammonia-lyase: hutH (OM944_06160).
(2) Urocanate <=> 4-Imidazolone-5-propanoate. Reaction R02914.
(3) 4-Imidazolone-5-propanoate <=> N-Formimino-L-glutamate. 4-Imidazolone-5-propanoate + H2O <=> N-Formimino-L-glutamate (R02288, EC 3.5.2.7). Catalysed by imidazolonepropionase: hutI (OM944_06165).
(4) N-Formimino-L-glutamate <=> N-Formyl-L-glutamate. Reaction R02286.
(5) N-Formyl-L-glutamate <=> L-Glutamate. Reaction R00525.
Alternative to steps 4-5: N-Formimino-L-glutamate <=> L-Glutamate. N-Formimino-L-glutamate + H2O <=> L-Glutamate + Formamide (R02285, EC 3.5.3.8). Catalysed by formiminoglutamase: hutG (OM944_06180).

[Reaction sequence 14 (genes listed for only part of it)]
(1) Oxaloacetate + Acetyl-CoA <=> Citrate. Reaction R00351.
(2) Citrate <=> Isocitrate. Citrate <=> cis-Aconitate + H2O (R01325, EC 4.2.1.3). Catalysed by aconitate hydratase A / 2-methylisocitrate dehydratase: OM944_05900. Then: Isocitrate <=> cis-Aconitate + H2O (R01900, EC 4.2.1.3). Catalysed by aconitate hydratase A / 2-methylisocitrate dehydratase: OM944_05900. Alternatively: Citrate <=> Isocitrate (R01324, EC 4.2.1.3). Catalysed by aconitate hydratase A / 2-methylisocitrate dehydratase: OM944_05900.
(3) Isocitrate <=> 2-Oxoglutarate. Reaction R01899 then R00268 or R00267 or R00709.

[Reaction sequence 15 (genes listed for only part of it)]
(1) D-Fructose 6-phosphate + D-Glyceraldehyde 3-phosphate <=> D-Erythrose 4-phosphate + D-Xylulose 5-phosphate. Reaction R01067.
(2) D-Erythrose 4-phosphate + D-Fructose 6-phosphate <=> Sedoheptulose 7-phosphate + D-Glyceraldehyde 3-phosphate. Sedoheptulose 7-phosphate + D-Glyceraldehyde 3-phosphate <=> D-Erythrose 4-phosphate + D-Fructose 6-phosphate (R08575, EC 2.2.1.2). Catalysed by transaldolase: fsa (OM944_17570).
(3) Sedoheptulose 7-phosphate + D-Glyceraldehyde 3-phosphate <=> D-Ribose 5-phosphate + D-Xylulose 5-phosphate. Reaction R01641.
(4) D-Xylulose 5-phosphate <=> D-Ribulose 5-phosphate. D-Ribulose 5-phosphate <=> D-Xylulose 5-phosphate (R01529, EC 5.1.3.1). Catalysed by ribulose-phosphate 3-epimerase: rpe (OM944_04720).
(5) D-Ribulose 5-phosphate <=> D-Ribose 5-phosphate. D-Ribose 5-phosphate <=> D-Ribulose 5-phosphate (R01056, EC 5.3.1.6). Catalysed by ribose 5-phosphate isomerase B: rpiB (OM944_13605).

[Reaction sequence 16 (genes listed for only part of it)]
(1) Pyruvate <=> (R)-2-Methylmalate. Reaction R07399.
(2) (R)-2-Methylmalate <=> 2-Methylmaleate. (R)-2-Methylmalate <=> 2-Methylmaleate + H2O (R03896, EC 4.2.1.35). Catalysed by 3-isopropylmalate/(R)-2-methylmalate dehydratase large subunit: leuC (OM944_09480); 3-isopropylmalate/(R)-2-methylmalate dehydratase small subunit: leuD (OM944_09475).
(3) 2-Methylmaleate <=> D-erythro-3-Methylmalate. 2-Methylmaleate + H2O <=> D-erythro-3-Methylmalate (R03898, EC 4.2.1.35). Catalysed by 3-isopropylmalate/(R)-2-methylmalate dehydratase large subunit: leuC; 3-isopropylmalate/(R)-2-methylmalate dehydratase small subunit: leuD.
(4) D-erythro-3-Methylmalate <=> 2-Oxobutanoate. 2-Oxobutanoate + CO2 + NADH + H+ <=> D-erythro-3-Methylmalate + NAD+ (R00994, EC 1.1.1.85). Catalysed by 3-isopropylmalate dehydrogenase: leuB (OM944_09465).

[Reaction sequence 17]
(1) Choline <=> Betaine aldehyde. Choline + Acceptor <=> Betaine aldehyde + Reduced acceptor (R01025, EC 1.1.99.1). Catalysed by choline dehydrogenase: betA (OM944_12670).
(2) Betaine aldehyde <=> Betaine. Betaine aldehyde + NAD+ + H2O <=> Betaine + NADH + 2 H+ (R02565, EC 1.2.1.8). Catalysed by betaine-aldehyde dehydrogenase: betB (OM944_12810). Alternatively: Betaine aldehyde + NADP+ + H2O <=> Betaine + NADPH + 2 H+ (R02566, EC 1.2.1.8). Catalysed by betaine-aldehyde dehydrogenase: betB.

[Reaction sequence 18 (genes listed for only part of it)]
(1) 3-Methyl-2-oxobutanoic acid + Acetyl-CoA <=> alpha-Isopropylmalate. Reaction R01213.
(2) alpha-Isopropylmalate => (2R,3S)-3-Isopropylmalate. alpha-Isopropylmalate <=> 2-Isopropylmaleate + H2O (R03968, EC 4.2.1.33). Catalysed by 3-isopropylmalate/(R)-2-methylmalate dehydratase large subunit: leuC; 3-isopropylmalate/(R)-2-methylmalate dehydratase small subunit: leuD. Then: (2R,3S)-3-Isopropylmalate <=> 2-Isopropylmaleate + H2O (R04001, EC 4.2.1.33). Catalysed by 3-isopropylmalate/(R)-2-methylmalate dehydratase large subunit: leuC; 3-isopropylmalate/(R)-2-methylmalate dehydratase small subunit: leuD.
(3) (2R,3S)-3-Isopropylmalate <=> 4-Methyl-2-oxopentanoate. (2R,3S)-3-Isopropylmalate + NAD+ <=> (2S)-2-Isopropyl-3-oxosuccinate + NADH + H+ (R04426, EC 1.1.1.85). Catalysed by 3-isopropylmalate dehydrogenase: leuB. Then: 4-Methyl-2-oxopentanoate + CO2 <=> (2S)-2-Isopropyl-3-oxosuccinate (R01652). Non-enzymatic.

[Reaction sequence 19 (genes listed for only part of it)]
(1) D-Glucose 1-phosphate <=> dTDP-glucose. dTTP + D-Glucose 1-phosphate <=> Diphosphate + dTDP-glucose (R02328, EC 2.7.7.24). Catalysed by glucose-1-phosphate thymidylyltransferase: rfbA (OM944_03790), rfbA (OM944_05110).
(2) dTDP-glucose <=> dTDP-4-oxo-6-deoxy-D-glucose. dTDP-glucose <=> dTDP-4-oxo-6-deoxy-D-glucose + H2O (R06513, EC 4.2.1.46). Catalysed by dTDP-glucose 4,6-dehydratase: rfbB (OM944_01370), rfbB (OM944_05095).
(3) dTDP-4-oxo-6-deoxy-D-glucose <=> dTDP-4-dehydro-beta-L-rhamnose (R06514, EC 5.1.3.13). Catalysed by dTDP-4-dehydrorhamnose 3,5-epimerase: rfbC (OM944_05105), rfbC (OM944_13460).
(4) dTDP-4-dehydro-beta-L-rhamnose <=> dTDP-L-rhamnose. Reaction R02777.

[Reaction sequence 20 (genes listed for only part of it)]
(1) L-Ornithine <=> L-Glutamate 5-semialdehyde. L-Ornithine + 2-Oxoglutarate <=> L-Glutamate 5-semialdehyde + L-Glutamate (R00667, EC 2.6.1.13). Catalysed by ornithine--oxo-acid transaminase: rocD (OM944_09295).
(2) L-Glutamate 5-semialdehyde <=> (S)-1-Pyrroline-5-carboxylate. L-Glutamate 5-semialdehyde <=> (S)-1-Pyrroline-5-carboxylate + H2O (R03314). Non-enzymatic.
(3) (S)-1-Pyrroline-5-carboxylate <=> L-Proline. L-Proline + NAD+ <=> (S)-1-Pyrroline-5-carboxylate + NADH + H+ (R01248, EC 1.5.1.2). Catalysed by pyrroline-5-carboxylate reductase: proC (OM944_04915). Alternatively: L-Proline + NADP+ <=> (S)-1-Pyrroline-5-carboxylate + NADPH + H+ (R01251, EC 1.5.1.2). Catalysed by pyrroline-5-carboxylate reductase: proC.
(4) L-Proline <=> (S)-1-Pyrroline-5-carboxylate. Reaction R01253.

[Reaction sequence 21 (genes listed for only part of it)]
(1) D-Ribulose 5-phosphate <=> D-Arabinose 5-phosphate. Reaction R01530.
(2) D-Arabinose 5-phosphate <=> 3-Deoxy-D-manno-octulosonate 8-phosphate. 3-Deoxy-D-manno-octulosonate 8-phosphate + Orthophosphate <=> Phosphoenolpyruvate + D-Arabinose 5-phosphate + H2O (R03254, EC 2.5.1.55). Catalysed by 2-dehydro-3-deoxyphosphooctonate aldolase (KDO 8-P synthase): kdsA (OM944_06900).

Name of this pathway: Metabolic pathways - Algoriphagus halophytocola
KEGG pathway ahao01100
Class: Pathway map
